AGORA2 Collinsella sp MS5: Urea cycle
Organism: Collinsella sp MS5
5 reactions and 3 genes.

1. N-acetylglutamate synthase (ACGS), EC 2.3.1.1
   Acetyl-CoA + L-glutamate => N-acetyl-L-glutamate(2-) + CoA + H+  (cytosol)
   Genes: BN1071_RS07635

2. N-acetyl-g-glutamyl-phosphate reductase (AGPR), EC 1.2.1.38
   2-acetamido-5-oxopentanoate + NADP+ + phosphate <=> N-acetyl-L-gamma-glutamyl phosphate(3-) + H+ + NADPH  (cytosol)
   Genes: BN1071_RS07640

3. L-Glutamate 5-Semialdehyde Dehydratase (Spontaneous) (G5SADs)
   L-Glutamate 5-semialdehyde => 1-Pyrroline-5-carboxylate + H2O + H+  (cytosol)

4. ornithine carbamoyltransferase (OCBT), EC 2.1.3.3
   Carbamoyl phosphate + Ornithine <=> L-citrulline + H+ + phosphate  (cytosol)
   Genes: BN1071_RS05680

5. Ornithine Decarboxylase (ORNDC), EC 4.1.1.17
   H+ + Ornithine => CO2 + Putrescine  (cytosol)